A KEGG organism pathway
Organism: Acinetobacter sp. A1-4-2 (Prokaryotes > Bacteria > other Gammaproteobacteria > Acinetobacter)
Projected from a reference pathway through KEGG orthologs, so not all of it need apply to this organism.
Only part of this genome's gene assignments is listed here.

Genes:
  rplJ (ABJ384_01215): large subunit ribosomal protein L10 [K02864]
  rplK (ABJ384_01205): large subunit ribosomal protein L11 [K02867]
  rplN (ABJ384_01980): large subunit ribosomal protein L14 [K02874]
  rplO (ABJ384_02025): large subunit ribosomal protein L15 [K02876]
  rplP (ABJ384_01965): large subunit ribosomal protein L16 [K02878]
  rplR (ABJ384_02010): large subunit ribosomal protein L18 [K02881]
  rplT (ABJ384_12300): large subunit ribosomal protein L20 [K02887]
  rplU (ABJ384_11040): large subunit ribosomal protein L21 [K02888]
  rplW (ABJ384_01940): large subunit ribosomal protein L23 [K02892]
  rplX (ABJ384_01985): large subunit ribosomal protein L24 [K02895]
  rplY (ABJ384_10925): large subunit ribosomal protein L25 [K02897]
  rpmB (ABJ384_12635): large subunit ribosomal protein L28 [K02902]
  rpmC (ABJ384_01970): large subunit ribosomal protein L29 [K02904]
  rplC (ABJ384_01930): large subunit ribosomal protein L3 [K02906]
  rpmD (ABJ384_02020): large subunit ribosomal protein L30 [K02907]
  rpmG (ABJ384_12640): large subunit ribosomal protein L33 [K02913]
  rpmJ (ABJ384_02035): large subunit ribosomal protein L36 [K02919]
  rplE (ABJ384_01990): large subunit ribosomal protein L5 [K02931]
  rplI (ABJ384_08095): large subunit ribosomal protein L9 [K02939]
  rpsA (ABJ384_08345): small subunit ribosomal protein S1 [K02945]
  rpsL (ABJ384_11530): small subunit ribosomal protein S12 [K02950]
  rpsN (ABJ384_01995): small subunit ribosomal protein S14 [K02954]
  rpsQ (ABJ384_01975): small subunit ribosomal protein S17 [K02961]
  rpsR (ABJ384_08090): small subunit ribosomal protein S18 [K02963]
  rpsS (ABJ384_01950): small subunit ribosomal protein S19 [K02965]
  rpsB (ABJ384_04750): small subunit ribosomal protein S2 [K02967]
  rpsU (ABJ384_08825): small subunit ribosomal protein S21 [K02970]
  rpsD (ABJ384_02050): small subunit ribosomal protein S4 [K02986]
  rpsE (ABJ384_02015): small subunit ribosomal protein S5 [K02988]
  rpsF (ABJ384_08085): small subunit ribosomal protein S6 [K02990]
  rpsG (ABJ384_11525): small subunit ribosomal protein S7 [K02992]
  rpsH (ABJ384_02000): small subunit ribosomal protein S8 [K02994]
  rpsI (ABJ384_11910): small subunit ribosomal protein S9 [K02996]

The pathway described above: Ribosome - Acinetobacter sp. A1-4-2
KEGG pathway acaz03010
Class: Genetic Information Processing > Translation
